A KEGG organism pathway
Organism: Streptomyces sp. Mg1 (Prokaryotes > Bacteria > Actinomycetota > Streptomyces)
Genes are placed on KEGG's reference pathway by orthology. The organism may not use every step.

[Reaction sequence 1]
1. beta-D-Glucose 6-phosphate => D-Glucono-1,5-lactone 6-phosphate. beta-D-Glucose 6-phosphate + NADP+ <=> D-Glucono-1,5-lactone 6-phosphate + NADPH + H+ (R02736, EC 1.1.1.363, 1.1.1.49). Catalysed by glucose-6-phosphate 1-dehydrogenase: M444_30080, M444_09885. Alternatively: beta-D-Glucose 6-phosphate + NAD+ <=> D-Glucono-1,5-lactone 6-phosphate + NADH + H+ (R10907, EC 1.1.1.363). Catalysed by glucose-6-phosphate 1-dehydrogenase: M444_30080, M444_09885.
2. D-Glucono-1,5-lactone 6-phosphate => 6-Phospho-D-gluconate. D-Glucono-1,5-lactone 6-phosphate + H2O <=> 6-Phospho-D-gluconate (R02035, EC 3.1.1.31). Catalysed by 6-phosphogluconolactonase: M444_09895.
3. 6-Phospho-D-gluconate => D-Ribulose 5-phosphate. 6-Phospho-D-gluconate + NADP+ <=> D-Ribulose 5-phosphate + CO2 + NADPH + H+ (R01528, EC 1.1.1.44). Catalysed by 6-phosphogluconate dehydrogenase: M444_30085, M444_17805. Alternatively: 6-Phospho-D-gluconate + NAD+ <=> D-Ribulose 5-phosphate + CO2 + NADH + H+ (R10221, EC 1.1.1.343). Catalysed by 6-phosphogluconate dehydrogenase: M444_30085, M444_17805.
4. D-Ribulose 5-phosphate <=> D-Xylulose 5-phosphate (R01529, EC 5.1.3.1). Catalysed by ribulose-phosphate 3-epimerase: M444_07685.
5. From the product of step 3: D-Ribulose 5-phosphate <=> D-Ribose 5-phosphate. D-Ribose 5-phosphate <=> D-Ribulose 5-phosphate (R01056, EC 5.3.1.6). Catalysed by ribose 5-phosphate isomerase B: M444_33775, M444_12865.
6. D-Ribose 5-phosphate + D-Xylulose 5-phosphate <=> Sedoheptulose 7-phosphate + D-Glyceraldehyde 3-phosphate. Sedoheptulose 7-phosphate + D-Glyceraldehyde 3-phosphate <=> D-Ribose 5-phosphate + D-Xylulose 5-phosphate (R01641, EC 2.2.1.1). Catalysed by transketolase: M444_01730, M444_28255, M444_28260, M444_09875.
7. Sedoheptulose 7-phosphate + D-Glyceraldehyde 3-phosphate <=> D-Erythrose 4-phosphate + D-Fructose 6-phosphate (R08575, EC 2.2.1.2). Catalysed by transaldolase: M444_09880.
8. D-Erythrose 4-phosphate + D-Xylulose 5-phosphate <=> D-Fructose 6-phosphate + D-Glyceraldehyde 3-phosphate. D-Fructose 6-phosphate + D-Glyceraldehyde 3-phosphate <=> D-Erythrose 4-phosphate + D-Xylulose 5-phosphate (R01067, EC 2.2.1.1). Catalysed by transketolase: M444_01730, M444_28255, M444_28260, M444_09875.
9. D-Fructose 6-phosphate <=> alpha-D-Glucose 6-phosphate. alpha-D-Glucose 6-phosphate <=> D-Fructose 6-phosphate (R13199, EC 5.3.1.9). Catalysed by glucose-6-phosphate isomerase: M444_09900.
10. alpha-D-Glucose 6-phosphate <=> beta-D-Glucose 6-phosphate (R02739, EC 5.3.1.9). Catalysed by glucose-6-phosphate isomerase: M444_09900.

[Reaction sequence 2 (genes listed for only part of it)]
1. D-Ribulose 5-phosphate + Formaldehyde <=> D-arabino-Hex-3-ulose 6-phosphate. Reaction R05338. No gene is listed for this step.
2. D-arabino-Hex-3-ulose 6-phosphate <=> D-Fructose 6-phosphate. Reaction R05339. No gene is listed for this step.
3. D-Fructose 6-phosphate => D-Fructose 1,6-bisphosphate. ATP + D-Fructose 6-phosphate <=> ADP + D-Fructose 1,6-bisphosphate (R00756, EC 2.7.1.11). Catalysed by 6-phosphofructokinase 2: M444_33510; ATP-dependent phosphofructokinase / diphosphate-dependent phosphofructokinase: M444_28665, M444_23825, M444_10855.
4. D-Fructose 1,6-bisphosphate <=> D-Glyceraldehyde 3-phosphate. D-Fructose 1,6-bisphosphate <=> Glycerone phosphate + D-Glyceraldehyde 3-phosphate (R01068, EC 4.1.2.13). Catalysed by fructose-bisphosphate aldolase, class II: M444_06060, M444_18830.

[Further reactions]
- 2-Dehydro-3-deoxy-6-phospho-D-gluconate <=> D-Glyceraldehyde 3-phosphate + Pyruvate (R05605, EC 4.1.2.14). Catalysed by 2-dehydro-3-deoxyphosphogluconate aldolase / (4S)-4-hydroxy-2-oxoglutarate aldolase: M444_30810, M444_35695.
- D-Ribose 5-phosphate <=> 5-Phospho-alpha-D-ribose 1-diphosphate. ATP + D-Ribose 5-phosphate <=> AMP + 5-Phospho-alpha-D-ribose 1-diphosphate (R01049, EC 2.7.6.1). Catalysed by ribose-phosphate pyrophosphokinase: M444_14695.
- 2-Dehydro-3-deoxy-D-gluconate => 2-Dehydro-3-deoxy-6-phospho-D-gluconate. ATP + 2-Dehydro-3-deoxy-D-gluconate <=> ADP + 2-Dehydro-3-deoxy-6-phospho-D-gluconate (R01541, EC 2.7.1.45). Catalysed by 2-dehydro-3-deoxygluconokinase: M444_30815, M444_35700.
- D-Xylulose 5-phosphate => D-Glyceraldehyde 3-phosphate. D-Xylulose 5-phosphate + Orthophosphate <=> Acetyl phosphate + D-Glyceraldehyde 3-phosphate + H2O (R01621, EC 4.1.2.9). Catalysed by xylulose-5-phosphate/fructose-6-phosphate phosphoketolase: M444_01350, M444_33705.
- D-Fructose 6-phosphate <=> D-Fructose 1,6-bisphosphate. Diphosphate + D-Fructose 6-phosphate <=> Orthophosphate + D-Fructose 1,6-bisphosphate (R00764, EC 2.7.1.90). Catalysed by ATP-dependent phosphofructokinase / diphosphate-dependent phosphofructokinase: M444_28665, M444_23825, M444_10855.
- D-Fructose 1,6-bisphosphate => D-Fructose 6-phosphate. D-Fructose 1,6-bisphosphate + H2O <=> D-Fructose 6-phosphate + Orthophosphate (R00762, EC 3.1.3.11). Catalysed by fructose-1,6-bisphosphatase II: M444_22165.
- alpha-D-Glucose 6-phosphate <=> beta-D-Fructose 6-phosphate (R02740, EC 5.3.1.9). Catalysed by glucose-6-phosphate isomerase: M444_09900.
- D-Gluconic acid => 6-Phospho-D-gluconate. ATP + D-Gluconic acid <=> ADP + 6-Phospho-D-gluconate (R01737, EC 2.7.1.12). Catalysed by gluconokinase: M444_05035, M444_30970.
- D-Glucono-1,5-lactone => D-Gluconic acid. D-Glucono-1,5-lactone + H2O <=> D-Gluconic acid (R01519, EC 3.1.1.17). Catalysed by gluconolactonase: M444_03510.
- D-Ribose <=> D-Ribose 5-phosphate. ATP + D-Ribose <=> ADP + D-Ribose 5-phosphate (R01051, EC 2.7.1.15). Catalysed by ribokinase: M444_00855, M444_10410.
- beta-D-Glucose <=> D-Glucono-1,5-lactone. beta-D-Glucose + NAD+ <=> D-Glucono-1,5-lactone + NADH + H+ (R01520, EC 1.1.1.47). Catalysed by glucose 1-dehydrogenase: M444_05030.
- beta-D-Glucose <=> D-Glucono-1,5-lactone. beta-D-Glucose + NADP+ <=> D-Glucono-1,5-lactone + NADPH + H+ (R01521, EC 1.1.1.47). Catalysed by glucose 1-dehydrogenase: M444_05030.
- 2-Deoxy-D-ribose 5-phosphate <=> D-Glyceraldehyde 3-phosphate. 2-Deoxy-D-ribose 5-phosphate <=> D-Glyceraldehyde 3-phosphate + Acetaldehyde (R01066, EC 4.1.2.4). Catalysed by deoxyribose-phosphate aldolase: M444_21560.
- Deoxyribose <=> 2-Deoxy-D-ribose 5-phosphate. 2-Deoxy-D-ribose 5-phosphate + ADP <=> Deoxyribose + ATP (R02750, EC 2.7.1.15). Catalysed by ribokinase: M444_00855, M444_10410.

[Compounds on the reference map, across all species]
Pyruvate; D-Glucose; D-Fructose 6-phosphate; D-Ribose 5-phosphate; D-Glyceraldehyde 3-phosphate; 5-Phospho-alpha-D-ribose 1-diphosphate; D-Ribose; 3-Phospho-D-glycerate; D-Glucono-1,5-lactone; D-Ribulose 5-phosphate; 2-Dehydro-3-deoxy-D-gluconate; beta-D-Glucose; D-Xylulose 5-phosphate; D-Gluconic acid; D-Glycerate; D-Erythrose 4-phosphate; 6-Phospho-D-gluconate; D-Fructose 1,6-bisphosphate; D-Glyceraldehyde; alpha-D-Ribose 1-phosphate; 2-Phospho-D-glycerate; alpha-D-Glucose 6-phosphate; 2-Deoxy-D-ribose 1-phosphate; 2-Deoxy-D-ribose 5-phosphate; D-Ribose 1,5-bisphosphate; beta-D-Glucose 6-phosphate; D-Ribulose 1,5-bisphosphate; 6-Phospho-2-dehydro-D-gluconate; D-Glucono-1,5-lactone 6-phosphate; Deoxyribose; Sedoheptulose; 2-Amino-2-deoxy-D-gluconate; 2-Dehydro-3-deoxy-6-phospho-D-gluconate; Sedoheptulose 7-phosphate; D-arabino-Hex-3-ulose 6-phosphate; 2-Keto-D-gluconic acid; D-Glucosaminate-6-phosphate

This pathway is Pentose phosphate pathway - Streptomyces sp. Mg1.
KEGG pathway strm00030
Class: Metabolism > Carbohydrate metabolism

The pentose phosphate pathway is a process of glucose turnover that produces NADPH as reducing equivalents and pentoses as essential parts of nucleotides. There are two different phases in the pathway. One is irreversible oxidative phase in which glucose-6P is converted to ribulose-5P by oxidative decarboxylation, and NADPH is generated. The other is reversible non-oxidative phase in which phosphorylated sugars are interconverted to generate xylulose-5P, ribulose-5P, and ribose-5P. Phosphoribosyl pyrophosphate (PRPP) formed from ribose-5P is an activated compound used in the biosynthesis of histidine and purine/pyrimidine nucleotides. This pathway map also shows the Entner-Doudoroff pathway where 6-P-gluconate is dehydrated and then cleaved into pyruvate and glyceraldehyde-3P.

[Modules complete in this genome]
- Pentose phosphate pathway (Pentose phosphate cycle) (M00004)
- PRPP biosynthesis, ribose-5P => PRPP (M00005)
- Pentose phosphate pathway, oxidative phase, glucose-6P => ribulose-5P (M00006)
- Pentose phosphate pathway, non-oxidative phase, fructose-6P => ribose-5P (M00007)

[Related pathways]
- Glycolysis / Gluconeogenesis; Pentose and glucuronate interconversions; Galactose metabolism; Purine metabolism; Pyrimidine metabolism; Histidine metabolism; Glyoxylate and dicarboxylate metabolism; Vitamin B6 metabolism
